Biosynthesis of nucleotide sugars - Littorina saxatilis
KEGG pathway lsax01250
Organism: Littorina saxatilis (Eukaryotes > Animals > other Protostomes > Mollusks)
Derived from the reference map by orthology, which does not show that the pathway is active here.
Only part of this genome's gene assignments is listed here.
Class: Pathway map

UDP-Glc biosynthesis, Glc => UDP-Glc (module M00549, complete in this genome)
Step 1: alpha-D-Glucose => alpha-D-Glucose 6-phosphate. ATP + alpha-D-Glucose <=> ADP + alpha-D-Glucose 6-phosphate (R01786, EC 2.7.1.1). Catalysed by hexokinase: 138956081, 138956583, 138956804, 138957157, 138972481, 138972483, 138972647, 138972649, 138972753, 138973581, 138974304, 138974434, 138974467, 138974742, 138981943.
Step 2: alpha-D-Glucose 6-phosphate => D-Glucose 1-phosphate. D-Glucose 1-phosphate <=> alpha-D-Glucose 6-phosphate (R00959, EC 5.4.2.2). Catalysed by phosphoglucomutase: 138967032; phosphoglucomutase / phosphopentomutase: 138968847.
Step 3: D-Glucose 1-phosphate => UDP-glucose. UTP + D-Glucose 1-phosphate <=> Diphosphate + UDP-glucose (R00289, EC 2.7.7.9). Catalysed by UTP--glucose-1-phosphate uridylyltransferase: 138953934.

UDP-GlcNAc biosynthesis, eukaryotes, Fru-6P => UDP-GlcNAc (module M00892, complete in this genome)
Step 1: D-Fructose 6-phosphate => D-Glucosamine 6-phosphate. L-Glutamine + D-Fructose 6-phosphate <=> L-Glutamate + D-Glucosamine 6-phosphate (R00768, EC 2.6.1.16). Catalysed by glutamine---fructose-6-phosphate transaminase (isomerizing): 138958170.
Step 2: D-Glucosamine 6-phosphate => N-Acetyl-D-glucosamine 6-phosphate. Acetyl-CoA + D-Glucosamine 6-phosphate <=> CoA + N-Acetyl-D-glucosamine 6-phosphate (R02058, EC 2.3.1.4). Catalysed by glucosamine-phosphate N-acetyltransferase: 138952132.
Step 3: N-Acetyl-D-glucosamine 6-phosphate <=> N-Acetyl-alpha-D-glucosamine 1-phosphate (R08193, EC 5.4.2.3). Catalysed by phosphoacetylglucosamine mutase: 138981042.
Step 4: N-Acetyl-alpha-D-glucosamine 1-phosphate => UDP-N-acetyl-alpha-D-glucosamine. Reaction R00416.

GDP-Man biosynthesis, Man => GDP-Man (module M01015, complete in this genome)
Step 1: D-Mannose => D-Mannose 6-phosphate. ATP + D-Mannose <=> ADP + D-Mannose 6-phosphate (R01326, EC 2.7.1.1). Catalysed by hexokinase: 138956081, 138956583, 138956804, 138957157, 138972481, 138972483, 138972647, 138972649, 138972753, 138973581, 138974304, 138974434, 138974467, 138974742, 138981943.
Step 2: D-Mannose 6-phosphate <=> D-Mannose 1-phosphate (R01818, EC 5.4.2.8). Catalysed by phosphomannomutase: 138958801.
Step 3: D-Mannose 1-phosphate => GDP-mannose. GTP + D-Mannose 1-phosphate <=> Diphosphate + GDP-mannose (R00885, EC 2.7.7.13). Catalysed by mannose-1-phosphate guanylyltransferase: 138965488.

UDP-Gal biosynthesis, Gal => UDP-Gal (module M00554, complete in this genome)
Step 1: alpha-D-Galactose => alpha-D-Galactose 1-phosphate. ATP + alpha-D-Galactose <=> ADP + alpha-D-Galactose 1-phosphate (R01092, EC 2.7.1.6). Catalysed by galactokinase: 138978608.
Step 2: alpha-D-Galactose 1-phosphate => UDP-alpha-D-galactose. UDP-glucose + alpha-D-Galactose 1-phosphate <=> D-Glucose 1-phosphate + UDP-alpha-D-galactose (R00955, EC 2.7.7.12). Catalysed by UDPglucose--hexose-1-phosphate uridylyltransferase: 138977590.

GDP-D-Rha4N biosynthesis, Fru-6P => GDP-D-Rha4N (module M01006, partly present)
Step 1: D-Fructose 6-phosphate <=> D-Mannose 6-phosphate. D-Mannose 6-phosphate <=> D-Fructose 6-phosphate (R00772, EC 5.3.1.8). Catalysed by mannose-6-phosphate isomerase: 138946279.
Step 2: D-Mannose 6-phosphate => D-Mannose 1-phosphate. Reaction R01818 (138958801), as in step 2 of module M01015.
Step 3: D-Mannose 1-phosphate => GDP-mannose. Reaction R00885 (138965488), as in step 3 of module M01015.
Step 4: GDP-mannose => GDP-4-dehydro-6-deoxy-D-mannose. GDP-mannose <=> GDP-4-dehydro-6-deoxy-D-mannose + H2O (R00888, EC 4.2.1.47). Catalysed by GDPmannose 4,6-dehydratase: 138968690.
Step 5: GDP-4-dehydro-6-deoxy-D-mannose => GDP-4-amino-4,6-dideoxy-alpha-D-mannose. Reaction R10460.

UDP-Xyl/L-Ara biosynthesis, UDP-Glc => UDP-Xyl => UDP-L-Ala (module M00997, partly present)
Step 1: UDP-glucose => UDP-glucuronate. UDP-glucose + H2O + 2 NAD+ <=> UDP-glucuronate + 2 NADH + 2 H+ (R00286, EC 1.1.1.22). Catalysed by UDPglucose 6-dehydrogenase: 138968293.
Step 2: UDP-glucuronate => UDP-D-xylose. UDP-glucuronate <=> UDP-D-xylose + CO2 (R01384, EC 4.1.1.35). Catalysed by UDP-glucuronate decarboxylase: 138983776.
Step 3: UDP-D-xylose <=> UDP-L-arabinose. Reaction R01473.

Further reactions
myo-Inositol => D-Glucuronate. myo-Inositol + Oxygen <=> D-Glucuronate + H2O (R01184, EC 1.13.99.1). Catalysed by inositol oxygenase: 138960023.
N-Acetyl-D-glucosamine => N-Acetyl-D-glucosamine 6-phosphate. ATP + N-Acetyl-D-glucosamine <=> ADP + N-Acetyl-D-glucosamine 6-phosphate (R01201, EC 2.7.1.59). Catalysed by N-acetylglucosamine kinase: 138981378.
L-Fucose 1-phosphate => GDP-L-fucose. GTP + L-Fucose 1-phosphate <=> Diphosphate + GDP-L-fucose (R01951, EC 2.7.7.30). Catalysed by fucose-1-phosphate guanylyltransferase: 138969048.
alpha-D-Glucose 6-phosphate <=> D-Fructose 6-phosphate (R13199, EC 5.3.1.9). Catalysed by glucose-6-phosphate isomerase: 138962108.
D-Fructose => D-Fructose 6-phosphate. ATP + D-Fructose <=> ADP + D-Fructose 6-phosphate (R00760, EC 2.7.1.1). Catalysed by hexokinase: 138956081, 138956583, 138956804, 138957157, 138972481, 138972483, 138972647, 138972649, 138972753, 138973581, 138974304, 138974434, 138974467, 138974742, 138981943.
D-Glucosamine => D-Glucosamine 6-phosphate. ATP + D-Glucosamine <=> ADP + D-Glucosamine 6-phosphate (R01961, EC 2.7.1.1). Catalysed by hexokinase: 138956081, 138956583, 138956804, 138957157, 138972481, 138972483, 138972647, 138972649, 138972753, 138973581, 138974304, 138974434, 138974467, 138974742, 138981943.
N-Acetyl-D-galactosamine => N-Acetyl-alpha-D-galactosamine 1-phosphate. N-Acetyl-D-galactosamine + ATP <=> N-Acetyl-alpha-D-galactosamine 1-phosphate + ADP (R08967, EC 2.7.1.157). Catalysed by N-acetylgalactosamine kinase: 138946630.

Modules complete in this genome
UDP-Glc biosynthesis, Glc => UDP-Glc (M00549)
UDP-Gal biosynthesis, Gal => UDP-Gal (M00554)
UDP-GlcNAc biosynthesis, eukaryotes, Fru-6P => UDP-GlcNAc (M00892)
UDP-GlcNAc biosynthesis, GlcNAc => UDP-GlcNAc (M01003)
GDP-Man biosynthesis, Man => GDP-Man (M01015)
GDP-Man biosynthesis, Fru-6P => GDP-Man (M01000)
